One subsystem of Lactobacillus rhamnosus strain AMC010 (Tjmoutinho/Lactobacillus), a genome-scale metabolic model of Lacticaseibacillus rhamnosus: 10 reactions and 8 genes.
The model file names no subsystems; reactions are grouped by the subsystem or pathway that their identifiers have in BiGG, VMH, KEGG or MetaCyc, so a group may be only a fragment of its pathway.

1. CoA:apo-[acyl-carrier-protein] pantetheinephosphotransferase, EC 2.7.8.-, 2.7.8.7
   CoA + apo-ACP <-> Adenosine 3-5-bisphosphate + ACP  (cytosol)
   Genes: 47715_._246_._peg_._1186 or 47715_._246_._peg_._1187

2. ATP:pantothenate 4'-phosphotransferase, EC 2.7.1.33
   ATP + PAN <-> ADP + H+ + 4-phosphopantothenate  (cytosol)
   Genes: 47715_._246_._peg_._1349 or 47715_._246_._peg_._1349

3. (R)-4'-Phosphopantothenate:L-cysteine ligase, EC 6.3.2.5
   CTP + L-Cysteine + 4-phosphopantothenate -> PPi + CMP + 2 H+ + (R)-4'-Phosphopantothenoyl-L-cysteine  (cytosol)
   Genes: 47715_._246_._peg_._65

4. ATP:pantothenate 4'-phosphotransferase, EC 2.7.1.33
   ATP + N-Pantothenoylcysteine <-> ADP + H+ + (R)-4'-Phosphopantothenoyl-L-cysteine  (cytosol)
   Genes: 47715_._246_._peg_._1349

5. N-[(R)-4'-Phosphopantothenoyl]-L-cysteine carboxy-lyase, EC 4.1.1.36
   H+ + (R)-4'-Phosphopantothenoyl-L-cysteine -> CO2 + Phosphopantetheine  (cytosol)
   Genes: 47715_._246_._peg_._65 and 47715_._246_._peg_._65

6. ATP:pantetheine-4'-phosphate adenylyltransferase, EC 2.7.7.3
   ATP + Phosphopantetheine <-> PPi + Dephospho-CoA  (cytosol)
   Genes: 47715_._246_._peg_._825

7. ATP:dephospho-CoA 3'-phosphotransferase, EC 2.7.1.24
   ATP + Dephospho-CoA -> ADP + CoA + H+  (cytosol)
   Genes: 47715_._246_._peg_._150

8. ATP:pantothenate 4'-phosphotransferase, EC 2.7.1.33, 2.7.1.34
   ATP + Pantetheine <-> ADP + H+ + Phosphopantetheine  (cytosol)
   Genes: 47715_._246_._peg_._1349

9. (R)-4'-Phosphopantothenate:L-cysteine ligase, EC 6.3.2.5, 6.3.2.51
   ATP + L-Cysteine + 4-phosphopantothenate -> PPi + AMP + 2 H+ + (R)-4'-Phosphopantothenoyl-L-cysteine  (cytosol)
   Genes: 47715_._246_._peg_._65

10. 5,10-Methylenetetrahydrofolate:3-methyl-2-oxobutanoate hydroxymethyltransferase, EC 2.1.2.11
   H2O + 3-Methyl-2-oxobutanoate + 5-10-Methylenetetrahydrofolate <-> Tetrahydrofolate + 2-Dehydropantoate  (cytosol)
   Genes: 47715_._246_._peg_._210 or 47715_._246_._peg_._211

Genes: 47715_._246_._peg_._65, 47715_._246_._peg_._150, 47715_._246_._peg_._825, 47715_._246_._peg_._1186, 47715_._246_._peg_._1187, 47715_._246_._peg_._1349, 47715_._246_._peg_._210, 47715_._246_._peg_._211

Subsystem: Pantothenate and CoA biosynthesis